Cardiolipin Biosynthesis CL(i-13:0/i-16:0/i-20:0/i-12:0) (SMP0058443, PW059368)

Organism: Homo sapiens
Category: Disease

Description:
Cardiolipin (CL) is an important component of the inner mitochondrial membrane where it constitutes about 20% of the total lipid composition. It is essential for the optimal function of numerous enzymes that are involved in mitochondrial energy metabolism. (Wikipedia) Cardiolipin biosynthesis occurs mainly in the mitochondria, but there also exists an alternative synthesis route for CDP-diacylglycerol that takes place in the endoplasmic reticulum. This second route may supplement this pathway. All membrane-localized enzymes are coloured dark green in the image. First, dihydroxyacetone phosphate (or glycerone phosphate) from glycolysis is used by the cytosolic enzyme glycerol-3-phosphate dehydrogenase [NAD(+)] to synthesize sn-glycerol 3-phosphate. Second, the mitochondrial outer membrane enzyme glycerol-3-phosphate acyltransferase esterifies an acyl-group to the sn-1 position of sn-glycerol 3-phosphate to form 1-acyl-sn-glycerol 3-phosphate (lysophosphatidic acid or LPA). Third, the enzyme 1-acyl-sn-glycerol-3-phosphate acyltransferase converts LPA into phosphatidic acid (PA or 1,2-diacyl-sn-glycerol 3-phosphate) by esterifying an acyl-group to the sn-2 position of the glycerol backbone. PA is then transferred to the inner mitochondrial membrane to continue cardiolipin synthesis. Fourth, magnesium-dependent phosphatidate cytidylyltransferase catalyzes the conversion of PA into CDP-diacylglycerol. Fifth, CDP-diacylglycerol--glycerol-3-phosphate 3-phosphatidyltransferase synthesizes phosphatidylglycerophosphate (PGP). Sixth, phosphatidylglycerophosphatase and protein-tyrosine phosphatase dephosphorylates PGP to form phosphatidylglycerol (PG). Last, cardiolipin synthase catalyzes the synthesis of cardiolipin by transferring a phosphatidyl group from a second CDP-diacylglycerol to PG. It requires a divalent metal cation cofactor. Newly synthesized cardiolipins undergo remodeling, a process carried out by the enzyme tafazzin. A mutated tafazzin gene disrupts this post-synthetic remodeling and causes Barth syndrome (BTHS), an X-linked human disease (PMID: 16973164). BTHS patients seem to lack acyl specificity and consequently, many potential cardiolipin species can exist (PMID: 16226238).

Proteins:
Phosphatidate cytidylyltransferase 2 (CDS2, O95674); Cardiolipin synthase (CRLS1, Q9UJA2); CDP-diacylglycerol--glycerol-3-phosphate 3-phosphatidyltransferase, mitochondrial (PGS1, Q32NB8); Glycerol-3-phosphate acyltransferase 1, mitochondrial (GPAM, Q9HCL2); Glycerol-3-phosphate dehydrogenase [NAD(+)], cytoplasmic (GPD1, P21695); Phosphatidylglycerophosphatase and protein-tyrosine phosphatase 1 (PTPMT1, Q8WUK0); 1-acyl-sn-glycerol-3-phosphate acyltransferase epsilon (AGPAT5, Q9NUQ2)

Metabolites:
CDP-DG(i-13:0/i-16:0); CDP-DG(i-20:0/i-12:0); CL(i-13:0/i-16:0/i-20:0/i-12:0); Coenzyme A; Cytidine monophosphate; Cytidine triphosphate; Dihydroxyacetone phosphate; Glycerol 3-phosphate; Hydrogen Ion; Isohexadecanoyl-CoA; Isotridecanoyl-CoA; LPA(i-13:0/0:0); NAD; NADH; PA(i-13:0/i-16:0); PG(i-13:0/i-16:0); PGP(i-13:0/i-16:0); Phosphate; Pyrophosphate; Water

Reactions:
1. NADH + Dihydroxyacetone phosphate + Hydrogen Ion => NAD + Glycerol 3-phosphate; catalyst: Glycerol-3-phosphate dehydrogenase [NAD(+)], cytoplasmic (GPD1)
2. Isotridecanoyl-CoA + Glycerol 3-phosphate => Coenzyme A + LPA(i-13:0/0:0); catalyst: Glycerol-3-phosphate acyltransferase 1, mitochondrial (GPAM)
3. LPA(i-13:0/0:0) + Isohexadecanoyl-CoA => Coenzyme A + PA(i-13:0/i-16:0); catalyst: 1-acyl-sn-glycerol-3-phosphate acyltransferase epsilon (AGPAT5)
4. PA(i-13:0/i-16:0) + Cytidine triphosphate => CDP-DG(i-13:0/i-16:0) + Pyrophosphate; catalyst: Phosphatidate cytidylyltransferase 2 (CDS2); EC 2.7.7.41
5. CDP-DG(i-13:0/i-16:0) + Glycerol 3-phosphate => Cytidine monophosphate + PGP(i-13:0/i-16:0); catalyst: CDP-diacylglycerol--glycerol-3-phosphate 3-phosphatidyltransferase, mitochondrial (PGS1); EC 2.7.8.5
6. Water + PGP(i-13:0/i-16:0) => PG(i-13:0/i-16:0) + Phosphate; catalyst: Phosphatidylglycerophosphatase and protein-tyrosine phosphatase 1 (PTPMT1)
7. PG(i-13:0/i-16:0) + CDP-DG(i-20:0/i-12:0) => Cytidine monophosphate + CL(i-13:0/i-16:0/i-20:0/i-12:0); catalyst: Cardiolipin synthase (CRLS1)

Linked pathways:
Glycolysis via Dihydroxyacetone phosphate

References:
PMID 16678169, PMID 21173190, PMID 22409430, PMID 18238778, PMID 16460752, PMID 24549054, PMID 7772607, PMID 14702039, PMID 17974005